One subsystem of Clostridium difficile 630 (csbl/Jenior_CdifficileGENRE_2021), a genome-scale metabolic model of Clostridioides difficile 630: 9 reactions and 11 genes.
The model file names no subsystems; reactions are grouped by the subsystem or pathway that their identifiers have in BiGG, VMH, KEGG or MetaCyc, so a group may be only a fragment of its pathway.

- ACTN <=> (S)-Acetoin in the cytosol. (R)-Acetoin racemase (EC 5.1.2.4), encoded by 272563_._8_._peg_._2436 or 272563_._8_._peg_._2699 or 272563_._8_._peg_._3253.
- NAD + 4-Hydroxybutanoate <=> NADH + H+ + 4-Oxobutanoate in the cytosol. 4-Hydroxybutanoate:NAD+ oxidoreductase (EC 1.1.1.61, 1.2.1.16), encoded by 272563_._8_._peg_._2455.
- NADPH + H+ + Succinyl-CoA <=> NADP + CoA + 4-Oxobutanoate in the cytosol. Succinate semialdehyde dehydrogenase (EC 1.2.1.76), encoded by CD630_23420.
- ATP + CoA + Acetoacetate => PPi + AMP + H+ + Acetoacetyl-CoA in the cytosol. Acetoacetate:CoA ligase (AMP-forming) (EC 6.2.1.16), encoded by 272563_._8_._peg_._3114.
- Acetyl-CoA + 4-Hydroxybutanoate <=> Acetate + 4-Hydroxybutyryl-CoA in the cytosol. acetyl-CoA: 4-hydroxybutanoate CoA transferase (EC 2.8.3.-), encoded by 272563_._8_._peg_._2456.
- 4-Hydroxybutyryl-CoA <=> H2O + 3-Butenoyl-CoA in the cytosol. 4-hydroxybutanoyl-CoA hydro-lyase (EC 4.2.1.120), encoded by 272563_._8_._peg_._2458.
- 3-Butenoyl-CoA <=> Crotonyl-CoA in the cytosol. Vinylacetyl-CoA delta3-delta2-isomerase (EC 5.3.3.3), encoded by 272563_._8_._peg_._2458.
- Phosphate + Butyryl-CoA <=> CoA + Butanoylphosphate in the cytosol. Phosphate butyrltransferase (EC 2.3.1.19), encoded by CD630_01120.
- ADP + Butanoylphosphate => ATP + Butyrate in the cytosol. ATP:butanoate 1-phosphotransferase (EC 2.7.2.7), encoded by 272563_._8_._peg_._129 or 272563_._8_._peg_._2496.

Genes: 272563_._8_._peg_._2458, 272563_._8_._peg_._2436, 272563_._8_._peg_._2699, 272563_._8_._peg_._3253, 272563_._8_._peg_._2455, 272563_._8_._peg_._3114, 272563_._8_._peg_._2456, 272563_._8_._peg_._129, 272563_._8_._peg_._2496, CD630_23420, CD630_01120

Subsystem: Butanoate metabolism